AGORA2 Escherichia coli p0305293 4: Valine, leucine, and isoleucine metabolism
Organism: Escherichia coli p0305293 4
29 reactions and 28 genes.

reaction | equation | compartment | EC | gene rule | PMID
ACOADH2: acyl-CoA dehydrogenase (Isobutiryl-CoA) | 2 isobutyryl-CoA(4-) + O2 -> 2 2-Methylprop-2-enoyl-CoA + 2 Water | cytosol | 1.3.8.1 | ECP03052934_RS03355 | -
DHAD1: dihydroxy-acid dehydratase (2,3-dihydroxy-3-methylbutanoate) | (R)-2,3-Dihydroxy-3-methylbutanoate -> 3-methyl-2-oxobutanoate + Water | cytosol | 4.2.1.9 | 1116092.3.4386.peg | -
3MOBS: 3-methyl-2-oxobutanoate synthase | 3-Carboxy-3-hydroxy-4-methylpentanoate + Coenzyme A + proton <-> 3-methyl-2-oxobutanoate + Acetyl-CoA + Water | cytosol | 2.3.3.13, 4.1.3.12 | 1116092.3.464.peg | -
VALTA: Valine Transaminase | 2-Oxoglutarate + L-valine <-> 3-methyl-2-oxobutanoate + L-glutamate | cytosol | 2.6.1.42, 2.6.1.6 | 1116092.3.4385_18.peg | -
VPAMTr: Valine-pyruvate aminotransferase, reversible | Pyruvate + L-valine <-> 3-methyl-2-oxobutanoate + L-alanine | cytosol | 2.6.1.66 | 1116092.3.4181.peg | -
ILETA: Isoleucine Transaminase | 2-Oxoglutarate + L-isoleucine <-> 3-methyl-2-oxopentanoate + L-glutamate | cytosol | 2.6.1.42 | 1116092.3.4385_18.peg | -
OIVD3: 2-oxoisovalerate dehydrogenase (acylating; 3-methyl-2-oxopentanoate) | 3-methyl-2-oxopentanoate + Coenzyme A + Nicotinamide adenine dinucleotide -> 2-methylbutanoyl-CoA(4-) + Carbon dioxide + Nicotinamide adenine dinucleotide - reduced | cytosol | 1.2.1.25 | - | -
ACOAD20: (S)-2-methylbutanoyl-CoA:oxygen 2,3-oxidoreductase | 2 2-methylbutanoyl-CoA(4-) + O2 -> 2 2-methylcrotonoyl-CoA(4-) + 2 Water | cytosol | 1.3.8.1 | ECP03052934_RS03355 | -
LEUTA: Leucine Transaminase | 2-Oxoglutarate + L-leucine <-> 4-methyl-2-oxopentanoate + L-glutamate | cytosol | 2.6.1.42, 2.6.1.6, 2.6.1.67 | 1116092.3.4385_18.peg | -
OIVD1r: 2-oxoisovalerate dehydrogenase (acylating; 4-methyl-2-oxopentaoate) | 4-methyl-2-oxopentanoate + Coenzyme A + Nicotinamide adenine dinucleotide <-> Carbon dioxide + Isovaleryl-CoA + Nicotinamide adenine dinucleotide - reduced | cytosol | 1.2.1.25 | - | -
HIBD: 3 hydroxyisobutyrate dehydrogenase | 3-hydroxy-2-methylpropanoate + Nicotinamide adenine dinucleotide -> 2-methyl-3-oxopropanoate + proton + Nicotinamide adenine dinucleotide - reduced | cytosol | 1.1.1.31 | ECP03052934_RS14835 or ECP03052934_RS22870 | -
IPMD2: (2R,3S)-3-methylmalate:NAD+ oxidoreductase | D-erythro-3-Methylmalate + Nicotinamide adenine dinucleotide -> 2-Oxobutanoate + Carbon dioxide + Nicotinamide adenine dinucleotide - reduced | cytosol | - | 1116092.3.463.peg | -
ACHBPL: (S)-2-Aceto-2-hydroxybutanoate pyruvate-lyase (carboxylating) | 2-Oxobutanoate + Hydroxy ethyl Thiamin diphosphate <-> (S)-2-Aceto-2-hydroxybutanoate + Thiamine diphosphate | cytosol | 2.2.1.6 | 1116092.3.4287_7.peg or 1116092.3.4288_6.peg or 1116092.3.4383_6.peg or 1116092.3.4384_7.peg or 1116092.3.468_6.peg or 1116092.3.469_7.peg | -
2AHBUTI: (S)-2-Aceto-2-hydroxybutanoate isomerase | (S)-2-Aceto-2-hydroxybutanoate <-> (R)-3-Hydroxy-3-methyl-2-oxopentanoate | cytosol | 1.1.1.86, 5.4.99.3 | ECP03052934_RS22505 | -
23DHMPO: (R)-2,3-Dihydroxy-3-methylpentanoate:NADP+ oxidoreductase | (R)-2,3-Dihydroxy-3-methylpentanoate + Nicotinamide adenine dinucleotide phosphate <-> (R)-3-Hydroxy-3-methyl-2-oxopentanoate + proton + Nicotinamide adenine dinucleotide phosphate - reduced | cytosol | 1.1.1.86 | ECP03052934_RS22505 | -
KARA2: ketol-acid reductoisomerase (2-Acetolactate) | (S)-2-Aceto-2-hydroxybutanoate + proton + Nicotinamide adenine dinucleotide phosphate - reduced <-> (R)-2,3-Dihydroxy-3-methylpentanoate + Nicotinamide adenine dinucleotide phosphate | cytosol | 1.1.1.86 | 1116092.3.4389.peg | -
DHAD2: Dihydroxy-acid dehydratase (2,3-dihydroxy-3-methylpentanoate) | (R)-2,3-Dihydroxy-3-methylpentanoate -> 3-methyl-2-oxopentanoate + Water | cytosol | 4.2.1.9 | 1116092.3.4386.peg | -
ACLS_a: pyruvatethiamin diphosphate acetaldehydetransferase | proton + Pyruvate + Thiamine diphosphate -> Carbon dioxide + Hydroxy ethyl Thiamin diphosphate | cytosol | 2.2.1.6 | ((ECP03052934_RS22480 or ECP03052934_RS02505 or ECP03052934_RS21930) and (ECP03052934_RS21935 or ECP03052934_RS22475 or ECP03052934_RS02500)) or ECP03052934_RS02685 | -
ACLS_b: 2-Acetolactate pyruvate-lyase (carboxylating) | (S)-2-Acetolactate + Thiamine diphosphate <-> Hydroxy ethyl Thiamin diphosphate + Pyruvate | cytosol | 2.2.1.6 | 1116092.3.4287_7.peg or 1116092.3.4288_6.peg or 1116092.3.4383_6.peg or 1116092.3.4384_7.peg or 1116092.3.468_6.peg or 1116092.3.469_7.peg | -
LPAMS: Lipoamide synthase | S-Acetyldihydrolipoamide + Thiamine diphosphate -> Hydroxy ethyl Thiamin diphosphate + lipoamide | cytosol | 1.2.4.1 | ECP03052934_RS02685 | -
IPMDr: 3-isopropylmalate dehydrogenase (EC 1.1.1.85) | 3-Carboxy-2-hydroxy-4-methylpentanoate + Nicotinamide adenine dinucleotide <-> 3-Carboxy-4-methyl-2-oxopentanoate + proton + Nicotinamide adenine dinucleotide - reduced | cytosol | 1.1.1.85 | 1116092.3.463.peg | -
OMCDC: 2-Oxo-4-methyl-3-carboxypentanoate decarboxylation | 3-Carboxy-4-methyl-2-oxopentanoate + proton -> 4-methyl-2-oxopentanoate + Carbon dioxide | cytosol | 1.1.1.85 | - | -
IPPMIa: 3-isopropylmalate dehydratase | 3-Carboxy-2-hydroxy-4-methylpentanoate <-> 2-Isopropylmaleate + Water | cytosol | 4.2.1.33 | 1116092.3.461_16.peg or 1116092.3.462_15.peg | -
IPPMIb: 2-isopropylmalate hydratase | 2-Isopropylmaleate + Water <-> 3-Carboxy-3-hydroxy-4-methylpentanoate | cytosol | 4.2.1.33 | 1116092.3.461_16.peg or 1116092.3.462_15.peg | -
KARA1: ketol-acid reductoisomerase (2,3-dihydroxy-3-methylbutanoate) | (R)-2,3-Dihydroxy-3-methylbutanoate + Nicotinamide adenine dinucleotide phosphate <-> (S)-2-Acetolactate + proton + Nicotinamide adenine dinucleotide phosphate - reduced | cytosol | 1.1.1.86 | 1116092.3.4389.peg | -
ALACI: (S)-2-Acetolactate isomerase | (S)-2-Acetolactate <-> 2-Oxo-3-hydroxyisovalerate | cytosol | 5.4.99.3, 1.1.1.86 | 1116092.3.4389.peg | -
KARA3: ketol-acid reductoisomerase (2,3-dihydroxy-3-methylbutanoate) | (R)-2,3-Dihydroxy-3-methylbutanoate + Nicotinamide adenine dinucleotide phosphate <-> 2-Oxo-3-hydroxyisovalerate + proton + Nicotinamide adenine dinucleotide phosphate - reduced | cytosol | 1.1.1.86 | 1116092.3.4389.peg | -
MACCOAT: 2-Methylacetyl-CoA thiolase | 2-methylacetoacetyl-CoA(4-) + Coenzyme A -> Acetyl-CoA + Propanoyl-CoA | cytosol | 2.3.1.16 | ECP03052934_RS14840 or ECP03052934_RS22865 | -
MMCD: Methylmalonyl Coenzyme A Decarboxylase | proton + (S)-methylmalonyl-CoA(5-) -> Carbon dioxide + Propanoyl-CoA | cytosol | 4.1.1.9 | ECP03052934_RS17805 | -